One subsystem of AGORA2 Acinetobacter baumannii Naval 83, a genome-scale metabolic model of Acinetobacter baumannii Naval 83, version 2.01: 7 reactions and 9 genes.

- Acetyl-CoA + L-glutamate => N-acetyl-L-glutamate(2-) + CoA + H+ in the cytosol. N-acetylglutamate synthase (EC 2.3.1.1), encoded by 903909.3.1893_19_1.peg or 903909.3.1893_19_1.peg or 903909.3.3541_1.peg or 903909.3.3637_1.peg. MetaNetX MNXR30582.
- N(2)-acetyl-L-ornithine + H2O <=> Acetate + Ornithine in the cytosol. Acetylornithine deacetylase, reversible (EC 3.5.1.14, 3.5.1.16), encoded by 903909.3.1294_8.peg or 903909.3.2514_14.peg or 903909.3.262_10.peg or 903909.3.2654_10.peg. MetaNetX MNXR30607.
- Carbamoyl phosphate + Ornithine <=> L-citrulline + H+ + phosphate in the cytosol. ornithine carbamoyltransferase (EC 2.1.3.3), encoded by 903909.3.1345_21.peg. MetaNetX MNXR51003.
- H+ + Ornithine => CO2 + Putrescine in the cytosol. Ornithine Decarboxylase (EC 4.1.1.17), no gene assigned. Rhea 22967; KEGG R00670; MetaNetX MNXR102209.
- S-Adenosylmethioninamine + Putrescine => 5-Methylthioadenosine + H+ + Spermidine in the cytosol. Spermidine Synthase (EC 2.5.1.16), no gene assigned. KEGG R01920; MetaNetX MNXR95860.
- 2-acetamido-5-oxopentanoate + NADP+ + phosphate <=> N-acetyl-L-gamma-glutamyl phosphate(3-) + H+ + NADPH in the cytosol. N-acetyl-g-glutamyl-phosphate reductase (EC 1.2.1.38), encoded by 903909.3.1709.peg. MetaNetX MNXR571.
- L-Glutamate 5-semialdehyde => 1-Pyrroline-5-carboxylate + H2O + H+ in the cytosol. L-Glutamate 5-Semialdehyde Dehydratase (Spontaneous), no gene assigned. Rhea 28237; KEGG R03314; MetaNetX MNXR99897.

Subsystem: Urea cycle